# De Novo Triacylglycerol Biosynthesis TG(14:0/18:3(9Z,12Z,15Z)/18:1(11Z)) (SMP0132154)

Organism: Mus musculus
Category: Metabolite Pathway / Metabolic

## Description
A triglyceride (TG, triacylglycerol, TAG, or triacylglyceride) is an ester derived from glycerol and three fatty acids. Triglycerides are the main constituents of body fat in humans and other animals, as well as vegetable fat. They are also present in the blood to enable the bidirectional transference of adipose fat and blood glucose from the liver, and are a major component of human skin oils. (Wikipedia) De novo biosynthesis of triglycerides is also known as the phosphatidic acid pathway, and it is mainly associated with the liver and adipose tissue. All membrane-localized enzymes are coloured dark green in the image. First, dihydroxyacetone phosphate (or glycerone phosphate) from glycolysis is used by the cytosolic enzyme glycerol-3-phosphate dehydrogenase [NAD(+)] to synthesize sn-glycerol 3-phosphate. Second, the mitochondrial outer membrane enzyme glycerol-3-phosphate acyltransferase esterifies an acyl-group to the sn-1 position of sn-glycerol 3-phosphate to form 1-acyl-sn-glycerol 3-phosphate (lysophosphatidic acid or LPA). The next three steps are localized to the endoplasmic reticulum membrane. The enzyme 1-acyl-sn-glycerol-3-phosphate acyltransferase converts LPA into phosphatidic acid (1,2-diacyl-sn-glycerol 3-phosphate) by esterifying an acyl-group to the sn-2 position of the glycerol backbone. Next, magnesium-dependent phosphatidate phosphatase catalyzes the conversion of phosphatidic acid into diacylglycerol. Last, the enzyme diacylglycerol O-acyltransferase synthesizes triacylglycerol from diacylglycerol and a fatty acyl-CoA.

## Proteins
Glycerol-3-phosphate dehydrogenase [NAD(+)], cytoplasmic (Gpd1, P13707)

## Metabolites
cis-Vaccenoyl-CoA; Coenzyme A; DG(14:0/18:3(9Z,12Z,15Z)/0:0); Dihydroxyacetone phosphate; Glycerol 3-phosphate; Hydrogen Ion; LysoPA(14:0/0:0); NAD; NADH; PA(14:0/18:3(9Z,12Z,15Z)); Phosphate; Tetradecanoyl-CoA ; TG(14:0/18:3(9Z,12Z,15Z)/18:1(11Z)); Water; α-Linolenoyl-CoA

## Reactions among these elements
1. Dihydroxyacetone phosphate + NADH => Glycerol 3-phosphate + NAD; catalyst: Glycerol-3-phosphate dehydrogenase [NAD(+)], cytoplasmic (Gpd1)
2. Tetradecanoyl-CoA  + Glycerol 3-phosphate => Coenzyme A + LysoPA(14:0/0:0); catalyst: Glycerol-3-phosphate acyltransferase (Gpam), glycerol-3-phosphate acyltransferase
3. LysoPA(14:0/0:0) + α-Linolenoyl-CoA => Coenzyme A + PA(14:0/18:3(9Z,12Z,15Z)); catalyst: 1-Acyl-sn-glycerol-3-phosphate acyltransferase (Agpat2)
4. PA(14:0/18:3(9Z,12Z,15Z)) + Water => DG(14:0/18:3(9Z,12Z,15Z)/0:0) + Phosphate; catalyst: Phosphatidate phosphatase (Lpin1)
5. DG(14:0/18:3(9Z,12Z,15Z)/0:0) + cis-Vaccenoyl-CoA => TG(14:0/18:3(9Z,12Z,15Z)/18:1(11Z)) + Coenzyme A; catalyst: Diacylglycerol O-acyltransferase

## References
PMID 3027100, PMID 3755721, PMID 3015943, PMID 1721057, PMID 16682971, PMID 16141072, PMID 9299423, PMID 14656967, PMID 15367102, PMID 11792863, PMID 11138012, PMID 9789033